KBase model GCF_000022325.1: Peptidoglycan biosynthesis
Organism: Caldicellulosiruptor bescii DSM 6725
7 reactions and 4 genes.
The model file names no subsystems; reactions are grouped by the subsystem or pathway that their identifiers have in BiGG, VMH, KEGG or MetaCyc, so a group may be only a fragment of its pathway.

reaction | equation | compartment | EC | gene rule | PMID
rxn03901_c0: Undecaprenyl-diphosphate phosphohydrolase | H2O + Bactoprenyl diphosphate → Phosphate + 2 H+ + Undecaprenylphosphate | cytosol | 3.6.1.27 | uppP | -
rxn03903_c0: UDPMurAc(oyl-L-Ala-D-gamma-Glu-L-Lys-D-Ala-D-Ala):undecaprenyl-phosphate phospho-N-acetylmuramoyl-pentapeptide-transferase | Undecaprenylphosphate + UDPMurAc(oyl-L-Ala-D-gamma-Glu-L-Lys-D-Ala-D-Ala) ⇌ UMP + MurAc(oyl-L-Ala-D-gamma-Glu-L-Lys-D-Ala-D-Ala)-diphospho- undecaprenol | cytosol | 2.7.8.13 | mraY | -
rxn03904_c0: UDP-N-acetylmuramoyl-L-alanyl-gamma-D-glutamyl-meso-2,6-diaminopimeloyl-D-alanyl-D-alanine:undecaprenyl-phosphate phospho-N-acetylmuramoyl-pentapeptide-transferase | Undecaprenylphosphate + UDP-N-acetylmuramoyl-L-alanyl-D-glutamyl-6-carboxy-L-lysyl-D-alanyl- D-alanine ⇌ UMP + Undecaprenyl-diphospho-N-acetylmuramoyl-L-alanyl-D-glutamyl-meso-2-6-diaminopimeloyl-D-alanyl-D-alanine | cytosol | 2.7.8.13 | mraY | -
rxn03408_c0: UDP-N-acetyl-D-glucosamine:undecaprenyl-diphospho-N-acetylmuramoyl-L-alanyl-gamma-D-glutamyl-meso-2,6-diaminopimeloyl-D-alanyl-D-alanine 4-beta-N-acetylglucosaminlytransferase | UDP-N-acetylglucosamine + Undecaprenyl-diphospho-N-acetylmuramoyl-L-alanyl-D-glutamyl-meso-2-6-diaminopimeloyl-D-alanyl-D-alanine ⇌ UDP + Undecaprenyl-diphospho-N-acetylmuramoyl--N-acetylglucosamine-L-ala-D-glu-meso-2-6-diaminopimeloyl-D-ala-D-ala | cytosol | 2.4.1.227 | murG | -
rxn03409_c0: Undecaprenyl-diphospho-N-acetylmuramoyl-(N-acetylglucosamine)- | ATP + NH3 + Undecaprenyl-diphospho-N-acetylmuramoyl--N-acetylglucosamine-L-ala-D-glu-meso-2-6-diaminopimeloyl-D-ala-D-ala → ADP + Phosphate + H+ + Undecaprenyl-diphospho-N-acetylmuramoyl-(N-acetylglucosamine)-L-alanyl-D-glutaminyl-meso-2,6-diaminopimeloyl-D-alanyl-D-alanine | cytosol | 6.3.1.2 | glnA | -
rxn03933_c0: UDP-N-acetyl-D-glucosamine:N-acetyl-alpha-D-muramyl(oyl-L-Ala-gamma-D-Glu-L-Lys-D-Ala-D-Ala)-diphosphoundecaprenol 4-beta-N-acetylglucosaminlytransferase | UDP-N-acetylglucosamine + MurAc(oyl-L-Ala-D-gamma-Glu-L-Lys-D-Ala-D-Ala)-diphospho- undecaprenol ⇌ UDP + Undecaprenyl-diphospho-N-acetylmuramoyl-(N-acetylglucosamine)-L-alanyl-gamma-D-glutamyl-L-lysyl-D-alanyl-D-alanine | cytosol | 2.4.1.227 | murG | -
rxn03407_c0: Undecaprenyl-diphospho-N-acetylmuramoyl-(N-acetylglucosamine)-L-alanyl-gamma-D-glutamyl-L-lysyl-D-alanyl-D-alanine:ammonia ligase (ADP-forming) | ATP + NH3 + Undecaprenyl-diphospho-N-acetylmuramoyl-(N-acetylglucosamine)-L-alanyl-gamma-D-glutamyl-L-lysyl-D-alanyl-D-alanine → ADP + Phosphate + H+ + Undecaprenyl-diphospho-N-acetylmuramoyl-(N-acetylglucosamine)-L-alanyl-D-isoglutaminyl-L-lysyl-D-alanyl-D-alanine | cytosol | 6.3.5.- | glnA | -

Genes: murG, mraY, glnA, uppP